acetate conversion to acetyl-CoA in an organism or community that the file does not name
Subsystem of SGB_010 (petemeng/metagenomics-best-practices), a genome-scale metabolic model of an organism or community that the file does not name. It holds 3 reactions.

1. Acetate:CoA ligase (AMP-forming), EC 6.2.1.1
   ATP + CoA + Acetate => PPi + H+ + AMP + Acetyl-CoA  (cytosol)

2. ATP:acetate adenylyltransferase, EC 6.2.1.1
   ATP + Acetate => PPi + Acetyl adenylate  (cytosol)

3. acetyl adenylate:CoA acetyltransferase, EC 6.2.1.1
   CoA + Acetyl adenylate => H+ + AMP + Acetyl-CoA  (cytosol)